Citrate cycle (TCA cycle) in Corynebacterium kroppenstedtii
Subsystem of 2828363.26 (emmamglass/ProbioticsAndWomensHealth), a genome-scale metabolic model of Corynebacterium kroppenstedtii. It holds 12 reactions and 14 genes.
The model file names no subsystems; reactions are grouped by the subsystem or pathway that their identifiers have in BiGG, VMH, KEGG or MetaCyc, so a group may be only a fragment of its pathway.
Identifiers like ckp:ckrop_0700 are KEGG genes, often of other species, which seem to stand in for this genome's matching genes.

- Succinyl-CoA + Dihydrolipoamide-E ⇌ S-Succinyldihydrolipoamide-E + CoA in the cytosol. 2-oxoacid dehydrogenase family protein (EC 2.3.1.61), encoded by ckp:ckrop_0700.
- 3-Carboxy-1-hydroxypropyl-ThPP + Enzyme N6-(lipoyl)lysine ⇌ TPP + S-Succinyldihydrolipoamide-E in the cytosol. 2-oxoglutarate dehydrogenase E1 component, putative / oxoglutarate decarboxylase, putative / alpha-ketoglutaric dehydrogenase, putative (EC 1.2.4.2), encoded by cdi:DIP1002.
- 2-Oxoglutarate + TPP + H+ → 3-Carboxy-1-hydroxypropyl-ThPP + CO2 in the cytosol. 2-Oxoglutarate Dehydrogenase E1 Component, Putative / Oxoglutarate Decarboxylase, Putative / Alpha-Ketoglutaric Dehydrogenase, Putative (EC 1.2.4.2), encoded by cdi:DIP1002.
- Succinate + Q ⇌ QH2 + Fumarate in the cytosol. Complex_II (EC 1.3.5.1), encoded by ckp:ckrop_1953 or ckp:ckrop_1951 or caba:SBC2_75270 or ckp:ckrop_1952.
- L-Malate ⇌ H2O + Fumarate in the cytosol. Fumarate Hydratase (EC 4.2.1.2), encoded by ccv:CCV52592_0433 or ckp:ckrop_0578.
- ATP + Pyruvate + H2CO3 → ADP + Phosphate + Oxaloacetate + H+ in the cytosol. Pyruvic Carboxylase (EC 6.4.1.1), encoded by ckp:ckrop_0286 or mcx:BN42_40968.
- NAD + L-Malate ⇌ NADH + Oxaloacetate + H+ in the cytosol. Malate Dehydrogenase (Nad) (EC 1.1.1.299, 1.1.1.37), encoded by ckp:ckrop_1368.
- H2O + Acetyl-CoA + Oxaloacetate → CoA + H+ + Citrate in the cytosol. Citrate Synthase (EC 2.3.3.1, 2.3.3.16, 2.3.3.3), encoded by ckp:ckrop_0444.
- Citrate ⇌ H2O + cis-Aconitate in the cytosol. Aconitate Hydratase (EC 4.2.1.3, 4.2.1.4), encoded by ckp:ckrop_0938.
- cis-Aconitate + H2O ⇌ Isocitrate in the cytosol. Aconitate Hydratase, Cytoplasmic, Putative / Citrate Hydro-Lyase/Aconitase, Putative (EC 4.2.1.3), encoded by ckp:ckrop_0938.
- Isocitrate + NADP ⇌ NADPH + H+ + Oxalosuccinate in the cytosol. Isocitrate:Nadp+ Oxidoreductase (EC 1.1.1.42), encoded by ckp:ckrop_1566.
- Oxalosuccinate + H+ → CO2 + 2-Oxoglutarate in the cytosol. IDH (ambiguous) (EC 1.1.1.42, 4.1.1.-), encoded by ckp:ckrop_1566.

Genes: ckp:ckrop_0700, ckp:ckrop_1953, ckp:ckrop_1951, caba:SBC2_75270, ckp:ckrop_1952, ckp:ckrop_0286, mcx:BN42_40968, ccv:CCV52592_0433, ckp:ckrop_0578, ckp:ckrop_1368, ckp:ckrop_0444, cdi:DIP1002, ckp:ckrop_1566, ckp:ckrop_0938